Pathway: Fatty acid biosynthesis - Moraxella catarrhalis BBH18
KEGG pathway mct00061
Organism: Moraxella catarrhalis BBH18 (Prokaryotes > Bacteria > other Gammaproteobacteria > Moraxella)
The steps and any description are KEGG's general ones. This genome's genes are matched to them by orthology.
Class: Metabolism > Lipid metabolism

Fatty acid biosynthesis, elongation (module M00083, complete in this genome)
1. Acetyl-[acyl-carrier protein] + Malonyl-[acyl-carrier protein] => Acetoacetyl-[acp]. Acetyl-[acyl-carrier protein] + Malonyl-[acyl-carrier protein] <=> Acetoacetyl-[acp] + CO2 + Acyl-carrier protein (R04355, EC 2.3.1.179, 2.3.1.41). Catalysed by 3-oxoacyl-[acyl-carrier-protein] synthase I: fabB (MCR_0224); 3-oxoacyl-[acyl-carrier-protein] synthase II: fabF (MCR_1846).
2. Acetoacetyl-[acp] <=> (3R)-3-Hydroxybutanoyl-[acyl-carrier protein]. (3R)-3-Hydroxybutanoyl-[acyl-carrier protein] + NADP+ <=> Acetoacetyl-[acp] + NADPH + H+ (R04533, EC 1.1.1.100). Catalysed by 3-oxoacyl-[acyl-carrier protein] reductase: MCR_0461, fabG (MCR_1553).
3. (3R)-3-Hydroxybutanoyl-[acyl-carrier protein] <=> But-2-enoyl-[acyl-carrier protein]. (3R)-3-Hydroxybutanoyl-[acyl-carrier protein] <=> But-2-enoyl-[acyl-carrier protein] + H2O (R04428, EC 4.2.1.59). Catalysed by 3-hydroxyacyl-[acyl-carrier-protein] dehydratase: fabZ (MCR_0548).
4. But-2-enoyl-[acyl-carrier protein] <=> Butyryl-[acp]. Butyryl-[acp] + NAD+ <=> But-2-enoyl-[acyl-carrier protein] + NADH + H+ (R04429, EC 1.3.1.9). Catalysed by enoyl-[acyl-carrier protein] reductase I: fabI (MCR_1078). Alternatively: Butyryl-[acp] + NADP+ <=> But-2-enoyl-[acyl-carrier protein] + NADPH + H+ (R04430, EC 1.3.1.10). Catalysed by enoyl-[acyl-carrier protein] reductase I: fabI.
5. Butyryl-[acp] + Malonyl-[acyl-carrier protein] => 3-Oxohexanoyl-[acp]. Butyryl-[acp] + Malonyl-[acyl-carrier protein] <=> 3-Oxohexanoyl-[acp] + CO2 + Acyl-carrier protein (R04952, EC 2.3.1.179, 2.3.1.41). Catalysed by 3-oxoacyl-[acyl-carrier-protein] synthase I: fabB; 3-oxoacyl-[acyl-carrier-protein] synthase II: fabF.
6. 3-Oxohexanoyl-[acp] <=> (3R)-3-Hydroxyhexanoyl-[acyl-carrier protein]. (3R)-3-Hydroxyhexanoyl-[acyl-carrier protein] + NADP+ <=> 3-Oxohexanoyl-[acp] + NADPH + H+ (R04953, EC 1.1.1.100). Catalysed by 3-oxoacyl-[acyl-carrier protein] reductase: MCR_0461, fabG.
7. (3R)-3-Hydroxyhexanoyl-[acyl-carrier protein] <=> trans-Hex-2-enoyl-[acp]. (3R)-3-Hydroxyhexanoyl-[acyl-carrier protein] <=> trans-Hex-2-enoyl-[acp] + H2O (R04954, EC 4.2.1.59). Catalysed by 3-hydroxyacyl-[acyl-carrier-protein] dehydratase: fabZ.
8. trans-Hex-2-enoyl-[acp] <=> Hexanoyl-[acp]. Hexanoyl-[acp] + NAD+ <=> trans-Hex-2-enoyl-[acp] + NADH + H+ (R04955, EC 1.3.1.9). Catalysed by enoyl-[acyl-carrier protein] reductase I: fabI. Alternatively: Hexanoyl-[acp] + NADP+ <=> trans-Hex-2-enoyl-[acp] + NADPH + H+ (R04956, EC 1.3.1.10). Catalysed by enoyl-[acyl-carrier protein] reductase I: fabI.
9. Hexanoyl-[acp] + Malonyl-[acyl-carrier protein] => 3-Oxooctanoyl-[acp]. Hexanoyl-[acp] + Malonyl-[acyl-carrier protein] <=> 3-Oxooctanoyl-[acp] + CO2 + Acyl-carrier protein (R04957, EC 2.3.1.179, 2.3.1.41). Catalysed by 3-oxoacyl-[acyl-carrier-protein] synthase I: fabB; 3-oxoacyl-[acyl-carrier-protein] synthase II: fabF.
10. 3-Oxooctanoyl-[acp] <=> (3R)-3-Hydroxyoctanoyl-[acyl-carrier protein]. (3R)-3-Hydroxyoctanoyl-[acyl-carrier protein] + NADP+ <=> 3-Oxooctanoyl-[acp] + NADPH + H+ (R04536, EC 1.1.1.100). Catalysed by 3-oxoacyl-[acyl-carrier protein] reductase: MCR_0461, fabG.
11. (3R)-3-Hydroxyoctanoyl-[acyl-carrier protein] <=> trans-Oct-2-enoyl-[acp]. (3R)-3-Hydroxyoctanoyl-[acyl-carrier protein] <=> trans-Oct-2-enoyl-[acp] + H2O (R04537, EC 4.2.1.59). Catalysed by 3-hydroxyacyl-[acyl-carrier-protein] dehydratase: fabZ.
12. trans-Oct-2-enoyl-[acp] <=> Octanoyl-[acp]. Octanoyl-[acp] + NAD+ <=> trans-Oct-2-enoyl-[acp] + NADH + H+ (R04958, EC 1.3.1.9). Catalysed by enoyl-[acyl-carrier protein] reductase I: fabI. Alternatively: Octanoyl-[acp] + NADP+ <=> trans-Oct-2-enoyl-[acp] + NADPH + H+ (R04959, EC 1.3.1.10). Catalysed by enoyl-[acyl-carrier protein] reductase I: fabI.
13. Octanoyl-[acp] + Malonyl-[acyl-carrier protein] => 3-Oxodecanoyl-[acp]. Octanoyl-[acp] + Malonyl-[acyl-carrier protein] <=> 3-Oxodecanoyl-[acp] + CO2 + Acyl-carrier protein (R04960, EC 2.3.1.179, 2.3.1.41). Catalysed by 3-oxoacyl-[acyl-carrier-protein] synthase I: fabB; 3-oxoacyl-[acyl-carrier-protein] synthase II: fabF.
14. 3-Oxodecanoyl-[acp] <=> (3R)-3-Hydroxydecanoyl-[acyl-carrier protein]. (3R)-3-Hydroxydecanoyl-[acyl-carrier protein] + NADP+ <=> 3-Oxodecanoyl-[acp] + NADPH (R04534, EC 1.1.1.100). Catalysed by 3-oxoacyl-[acyl-carrier protein] reductase: MCR_0461, fabG.
15. (3R)-3-Hydroxydecanoyl-[acyl-carrier protein] <=> trans-Dec-2-enoyl-[acp]. (3R)-3-Hydroxydecanoyl-[acyl-carrier protein] <=> trans-Dec-2-enoyl-[acp] + H2O (R04535, EC 4.2.1.59). Catalysed by 3-hydroxyacyl-[acyl-carrier-protein] dehydratase: fabZ.
16. trans-Dec-2-enoyl-[acp] <=> Decanoyl-[acp]. Decanoyl-[acp] + NAD+ <=> trans-Dec-2-enoyl-[acp] + NADH + H+ (R04961, EC 1.3.1.9). Catalysed by enoyl-[acyl-carrier protein] reductase I: fabI. Alternatively: Decanoyl-[acp] + NADP+ <=> trans-Dec-2-enoyl-[acp] + NADPH + H+ (R04962, EC 1.3.1.10). Catalysed by enoyl-[acyl-carrier protein] reductase I: fabI.
17. Decanoyl-[acp] + Malonyl-[acyl-carrier protein] => 3-Oxododecanoyl-[acp]. Decanoyl-[acp] + Malonyl-[acyl-carrier protein] <=> 3-Oxododecanoyl-[acp] + CO2 + Acyl-carrier protein (R04963, EC 2.3.1.179, 2.3.1.41). Catalysed by 3-oxoacyl-[acyl-carrier-protein] synthase I: fabB; 3-oxoacyl-[acyl-carrier-protein] synthase II: fabF.
18. 3-Oxododecanoyl-[acp] <=> (3R)-3-Hydroxydodecanoyl-[acyl-carrier protein]. (3R)-3-Hydroxydodecanoyl-[acyl-carrier protein] + NADP+ <=> 3-Oxododecanoyl-[acp] + NADPH + H+ (R04964, EC 1.1.1.100). Catalysed by 3-oxoacyl-[acyl-carrier protein] reductase: MCR_0461, fabG.
19. (3R)-3-Hydroxydodecanoyl-[acyl-carrier protein] <=> trans-Dodec-2-enoyl-[acp]. (3R)-3-Hydroxydodecanoyl-[acyl-carrier protein] <=> trans-Dodec-2-enoyl-[acp] + H2O (R04965, EC 4.2.1.59). Catalysed by 3-hydroxyacyl-[acyl-carrier-protein] dehydratase: fabZ.
20. trans-Dodec-2-enoyl-[acp] <=> Dodecanoyl-[acyl-carrier protein]. Dodecanoyl-[acyl-carrier protein] + NAD+ <=> trans-Dodec-2-enoyl-[acp] + NADH + H+ (R04724, EC 1.3.1.9). Catalysed by enoyl-[acyl-carrier protein] reductase I: fabI. Alternatively: Dodecanoyl-[acyl-carrier protein] + NADP+ <=> trans-Dodec-2-enoyl-[acp] + NADPH + H+ (R04725, EC 1.3.1.10). Catalysed by enoyl-[acyl-carrier protein] reductase I: fabI.
21. Dodecanoyl-[acyl-carrier protein] + Malonyl-[acyl-carrier protein] => 3-Oxotetradecanoyl-[acp]. Dodecanoyl-[acyl-carrier protein] + Malonyl-[acyl-carrier protein] <=> 3-Oxotetradecanoyl-[acp] + CO2 + Acyl-carrier protein (R04726, EC 2.3.1.179, 2.3.1.41). Catalysed by 3-oxoacyl-[acyl-carrier-protein] synthase I: fabB; 3-oxoacyl-[acyl-carrier-protein] synthase II: fabF.
22. 3-Oxotetradecanoyl-[acp] <=> (3R)-3-Hydroxytetradecanoyl-[acyl-carrier protein]. (3R)-3-Hydroxytetradecanoyl-[acyl-carrier protein] + NADP+ <=> 3-Oxotetradecanoyl-[acp] + NADPH + H+ (R04566, EC 1.1.1.100). Catalysed by 3-oxoacyl-[acyl-carrier protein] reductase: MCR_0461, fabG.
23. (3R)-3-Hydroxytetradecanoyl-[acyl-carrier protein] <=> trans-Tetradec-2-enoyl-[acp]. (3R)-3-Hydroxytetradecanoyl-[acyl-carrier protein] <=> trans-Tetradec-2-enoyl-[acp] + H2O (R04568, EC 4.2.1.59). Catalysed by 3-hydroxyacyl-[acyl-carrier-protein] dehydratase: fabZ.
24. trans-Tetradec-2-enoyl-[acp] <=> Tetradecanoyl-[acp]. Tetradecanoyl-[acp] + NAD+ <=> trans-Tetradec-2-enoyl-[acp] + NADH + H+ (R04966, EC 1.3.1.9). Catalysed by enoyl-[acyl-carrier protein] reductase I: fabI. Alternatively: Tetradecanoyl-[acp] + NADP+ <=> trans-Tetradec-2-enoyl-[acp] + NADPH + H+ (R04967, EC 1.3.1.10). Catalysed by enoyl-[acyl-carrier protein] reductase I: fabI.
25. Tetradecanoyl-[acp] + Malonyl-[acyl-carrier protein] => 3-Oxohexadecanoyl-[acp]. Tetradecanoyl-[acp] + Malonyl-[acyl-carrier protein] <=> 3-Oxohexadecanoyl-[acp] + CO2 + Acyl-carrier protein (R04968, EC 2.3.1.179, 2.3.1.41). Catalysed by 3-oxoacyl-[acyl-carrier-protein] synthase I: fabB; 3-oxoacyl-[acyl-carrier-protein] synthase II: fabF.
26. 3-Oxohexadecanoyl-[acp] <=> (3R)-3-Hydroxypalmitoyl-[acyl-carrier protein]. (3R)-3-Hydroxypalmitoyl-[acyl-carrier protein] + NADP+ <=> 3-Oxohexadecanoyl-[acp] + NADPH + H+ (R04543, EC 1.1.1.100). Catalysed by 3-oxoacyl-[acyl-carrier protein] reductase: MCR_0461, fabG.
27. (3R)-3-Hydroxypalmitoyl-[acyl-carrier protein] <=> trans-Hexadec-2-enoyl-[acp]. (3R)-3-Hydroxypalmitoyl-[acyl-carrier protein] <=> trans-Hexadec-2-enoyl-[acp] + H2O (R04544, EC 4.2.1.59). Catalysed by 3-hydroxyacyl-[acyl-carrier-protein] dehydratase: fabZ.
28. trans-Hexadec-2-enoyl-[acp] <=> Hexadecanoyl-[acp]. Hexadecanoyl-[acp] + NAD+ <=> trans-Hexadec-2-enoyl-[acp] + NADH + H+ (R04969, EC 1.3.1.9). Catalysed by enoyl-[acyl-carrier protein] reductase I: fabI. Alternatively: Hexadecanoyl-[acp] + NADP+ <=> trans-Hexadec-2-enoyl-[acp] + NADPH + H+ (R04970, EC 1.3.1.10). Catalysed by enoyl-[acyl-carrier protein] reductase I: fabI.

Fatty acid biosynthesis, initiation (module M00082, partly present)
1. Acetyl-CoA <=> Malonyl-CoA. ATP + Acetyl-CoA + HCO3- <=> ADP + Orthophosphate + Malonyl-CoA (R00742, EC 6.4.1.2). Catalysed by acetyl-CoA carboxylase, biotin carboxylase subunit: accC (MCR_0840); acetyl-CoA carboxylase carboxyl transferase subunit alpha: accA (MCR_1612); acetyl-CoA carboxylase carboxyl transferase subunit beta: accD (MCR_1424); acetyl-CoA carboxylase biotin carboxyl carrier protein: accB (MCR_0841).
2. Malonyl-CoA => Malonyl-[acyl-carrier protein]. Malonyl-CoA + Acyl-carrier protein <=> CoA + Malonyl-[acyl-carrier protein] (R01626, EC 2.3.1.39). Catalysed by [acyl-carrier-protein] S-malonyltransferase: fabD (MCR_1554).
3. From the substrate of step 1: Acetyl-CoA => Acetyl-[acyl-carrier protein]. Reaction R01624. No gene is listed for this step.
4. Acetyl-[acyl-carrier protein] + Malonyl-[acyl-carrier protein] => Acetoacetyl-[acp]. Reaction R04355 (fabB, fabF), as in step 1 of module M00083.

Further reactions
  Hexadecanoic acid => Palmitoyl-CoA. ATP + Hexadecanoic acid + CoA <=> AMP + Palmitoyl-CoA + Diphosphate (R01280, EC 6.2.1.3). Catalysed by long-chain-fatty-acid---CoA ligase: MCR_1388, MCR_1389.
  Acyl-[acyl-carrier protein] + Malonyl-[acyl-carrier protein] => 3-Oxoacyl-[acyl-carrier protein]. Acyl-[acyl-carrier protein] + Malonyl-[acyl-carrier protein] <=> 3-Oxoacyl-[acyl-carrier protein] + CO2 + Acyl-carrier protein (R02768, EC 2.3.1.179, 2.3.1.41). Catalysed by 3-oxoacyl-[acyl-carrier-protein] synthase I: fabB; 3-oxoacyl-[acyl-carrier-protein] synthase II: fabF.
  3-Oxoacyl-[acyl-carrier protein] <=> (3R)-3-Hydroxyacyl-[acyl-carrier protein]. (3R)-3-Hydroxyacyl-[acyl-carrier protein] + NADP+ <=> 3-Oxoacyl-[acyl-carrier protein] + NADPH + H+ (R02767, EC 1.1.1.100). Catalysed by 3-oxoacyl-[acyl-carrier protein] reductase: MCR_0461, fabG.
  (3R)-3-Hydroxyacyl-[acyl-carrier protein] <=> trans-2,3-Dehydroacyl-[acyl-carrier protein]. (3R)-3-Hydroxyacyl-[acyl-carrier protein] <=> trans-2,3-Dehydroacyl-[acyl-carrier protein] + H2O (R10208, EC 4.2.1.59). Catalysed by 3-hydroxyacyl-[acyl-carrier-protein] dehydratase: fabZ.
  trans-2,3-Dehydroacyl-[acyl-carrier protein] <=> Acyl-[acyl-carrier protein]. Acyl-[acyl-carrier protein] + NAD+ <=> trans-2,3-Dehydroacyl-[acyl-carrier protein] + NADH + H+ (R01403, EC 1.3.1.9). Catalysed by enoyl-[acyl-carrier protein] reductase I: fabI.
  trans-2,3-Dehydroacyl-[acyl-carrier protein] <=> Acyl-[acyl-carrier protein]. Acyl-[acyl-carrier protein] + NADP+ <=> trans-2,3-Dehydroacyl-[acyl-carrier protein] + NADPH + H+ (R01404, EC 1.3.1.10). Catalysed by enoyl-[acyl-carrier protein] reductase I: fabI.
  Hexadecanoyl-[acp] + Malonyl-[acyl-carrier protein] => 3-Oxostearoyl-[acp]. Hexadecanoyl-[acp] + Malonyl-[acyl-carrier protein] <=> 3-Oxostearoyl-[acp] + Acyl-carrier protein + CO2 (R07762, EC 2.3.1.179, 2.3.1.41). Catalysed by 3-oxoacyl-[acyl-carrier-protein] synthase I: fabB; 3-oxoacyl-[acyl-carrier-protein] synthase II: fabF.
  3-Oxostearoyl-[acp] <=> (3R)-3-Hydroxyoctadecanoyl-[acyl-carrier protein]. 3-Oxostearoyl-[acp] + NADPH + H+ <=> (3R)-3-Hydroxyoctadecanoyl-[acyl-carrier protein] + NADP+ (R07763, EC 1.1.1.100). Catalysed by 3-oxoacyl-[acyl-carrier protein] reductase: MCR_0461, fabG.
  (3R)-3-Hydroxyoctadecanoyl-[acyl-carrier protein] <=> (2E)-Octadecenoyl-[acp]. (3R)-3-Hydroxyoctadecanoyl-[acyl-carrier protein] <=> (2E)-Octadecenoyl-[acp] + H2O (R07764, EC 2.3.1.-, 4.2.1.-). Catalysed by 3-hydroxyacyl-[acyl-carrier-protein] dehydratase: fabZ.
  (2E)-Octadecenoyl-[acp] <=> Octadecanoyl-[acyl-carrier protein]. (2E)-Octadecenoyl-[acp] + NADH + H+ <=> Octadecanoyl-[acyl-carrier protein] + NAD+ (R07765, EC 1.3.1.9). Catalysed by enoyl-[acyl-carrier protein] reductase I: fabI.
  Long-chain fatty acid => Long-chain acyl-CoA. ATP + Long-chain fatty acid + CoA <=> AMP + Diphosphate + Long-chain acyl-CoA (R00390, EC 6.2.1.3). Catalysed by long-chain-fatty-acid---CoA ligase: MCR_1388, MCR_1389.

Compounds on the reference map, across all species
Acetyl-CoA; Malonyl-CoA; Palmitoyl-CoA; Acyl-[acyl-carrier protein]; Acyl-carrier protein; Hexadecanoic acid; Malonate; Long-chain fatty acid; 3-Oxoacyl-[acyl-carrier protein]; trans-2,3-Dehydroacyl-[acyl-carrier protein]; (9Z)-Octadecenoic acid; Oleoyl-[acyl-carrier protein]; Malonyl-[acyl-carrier protein]; (3R)-3-Hydroxyacyl-[acyl-carrier protein]; Octadecanoic acid; Decanoic acid; Dodecanoic acid; Long-chain acyl-CoA; Acetyl-[acyl-carrier protein]; Octadecanoyl-[acyl-carrier protein]; cis-Dec-3-enoyl-[acp]; But-2-enoyl-[acyl-carrier protein]; (3R)-3-Hydroxybutanoyl-[acyl-carrier protein]; (3R)-3-Hydroxydecanoyl-[acyl-carrier protein]; (3R)-3-Hydroxyoctanoyl-[acyl-carrier protein]; (3R)-3-Hydroxypalmitoyl-[acyl-carrier protein]; (3R)-3-Hydroxytetradecanoyl-[acyl-carrier protein]; Dodecanoyl-[acyl-carrier protein]; Acetoacetyl-[acp]; Butyryl-[acp]; 3-Oxohexanoyl-[acp]; (3R)-3-Hydroxyhexanoyl-[acyl-carrier protein]; trans-Hex-2-enoyl-[acp]; Hexanoyl-[acp]; 3-Oxooctanoyl-[acp]; trans-Oct-2-enoyl-[acp]; Octanoyl-[acp]; 3-Oxodecanoyl-[acp]; trans-Dec-2-enoyl-[acp]; Decanoyl-[acp]; 3-Oxododecanoyl-[acp]; (3R)-3-Hydroxydodecanoyl-[acyl-carrier protein]; trans-Dodec-2-enoyl-[acp]; 3-Oxotetradecanoyl-[acp]; trans-Tetradec-2-enoyl-[acp]; Tetradecanoyl-[acp]; 3-Oxohexadecanoyl-[acp]; trans-Hexadec-2-enoyl-[acp]; Hexadecanoyl-[acp]; Octanoic acid; Tetradecanoic acid; (9Z)-Hexadecenoic acid; 3-Oxostearoyl-[acp]; (3R)-3-Hydroxyoctadecanoyl-[acyl-carrier protein]; (2E)-Octadecenoyl-[acp]; Hexadecenoyl-[acyl-carrier protein]; Long-chain acyl-[acyl-carrier protein]; n-7 Unsaturated acyl-[acyl-carrier protein]

Modules complete in this genome
  beta-Oxidation, acyl-CoA synthesis (M00086)
  Fatty acid biosynthesis, elongation (M00083)

Related pathways
  Citrate cycle (TCA cycle); Fatty acid degradation; beta-Alanine metabolism; Glycerolipid metabolism; Glycerophospholipid metabolism; Pyruvate metabolism; Lipoic acid metabolism
